One subsystem of filtered-Reactions.tbl (DriesClose/Validation-PaRMMoSaHN), a genome-scale metabolic model of an organism or community that the file does not name: 7 reactions and 3 genes.

1. L-Aspartate:2-oxoglutarate aminotransferase, EC 2.6.1.1
   2-Oxoglutarate + L-Aspartate <=> L-Glutamate + Oxaloacetate  (cytosol)
   Genes: EABAIN_00200 or EABAIN_00975 or EABAIN_10010
   KEGG R00355; MetaNetX MNXR96079

2. L-Phenylalanine:2-oxoglutarate aminotransferase, EC 2.6.1.1, 2.6.1.57, 2.6.1.27
   2-Oxoglutarate + L-Phenylalanine <=> L-Glutamate + Phenylpyruvate  (cytosol)
   Genes: EABAIN_00200 or EABAIN_00975 or EABAIN_10010
   MetaNetX MNXR102631

3. L-Tyrosine:2-oxoglutarate aminotransferase, EC 2.6.1.1
   2-Oxoglutarate + L-Tyrosine <=> L-Glutamate + p-hydroxyphenylpyruvate  (cytosol)
   Genes: EABAIN_00200 or EABAIN_00975 or EABAIN_10010
   KEGG R00734; MetaNetX MNXR105000

4. L-Cysteine:2-oxoglutarate aminotransferase, EC 2.6.1.1
   2-Oxoglutarate + L-Cysteine <=> L-Glutamate + Mercaptopyruvate  (cytosol)
   Genes: EABAIN_00200 or EABAIN_00975 or EABAIN_10010
   KEGG R00895, R00896; MetaNetX MNXR96990

5. L-Cysteate:2-oxoglutarate aminotransferase, EC 2.6.1.1
   2-Oxoglutarate + L-Cysteate <=> L-Glutamate + 3-Sulfopyruvate  (cytosol)
   Genes: EABAIN_00200 or EABAIN_00975 or EABAIN_10010
   KEGG R02433; MetaNetX MNXR95161

6. 3-Sulfino-L-alanine:2-oxoglutarate aminotransferase, EC 2.6.1.1
   2-Oxoglutarate + 3-Sulfinoalanine <=> L-Glutamate + 3-Sulfinopyruvate  (cytosol)
   Genes: EABAIN_00200 or EABAIN_00975 or EABAIN_10010
   KEGG R02619; MetaNetX MNXR107620

7. L-erythro-4-Hydroxyglutamate:2-oxoglutarate aminotransferase, EC 2.6.1.1
   2-Oxoglutarate + (2S,4R)-2-amino-4-hydroxypentanedioate <=> L-Glutamate + (2R)-2-hydroxy-4-oxopentanedioate  (cytosol)
   Genes: EABAIN_00200 or EABAIN_00975 or EABAIN_10010

Subsystem: L-aspartate degradation I